One subsystem of Gut microbiome atlas model msp_0520c, a genome-scale metabolic model of Bacteroides gallinarum (metagenomic species pangenome msp_0520c): 3 reactions.
The model file names no subsystems; reactions are grouped by the subsystem or pathway that their identifiers have in BiGG, VMH, KEGG or MetaCyc, so a group may be only a fragment of its pathway.

1. D-Glucuronolactone:NAD+ oxidoreductase, EC 1.2.1.3
   2 H2O + NAD + Glucurone -> NADH + 3 H+ + D-Glucarate  (cytosol)

2. rxn07489, EC 3.1.3.-
   H2O + L-Galactose 1-phosphate -> Phosphate + H+ + L-Galactose  (cytosol)

3. rxn07490, EC 1.1.1.122
   NAD + L-Galactose <-> NADH + H+ + L-Galactono-1,4-lactone  (cytosol)

Subsystem: Ascorbate and aldarate metabolism